S-methyl-5-thio-alpha-D-ribose 1-phosphate degradation II in an organism or community that the file does not name
Subsystem of GCA_014131695.1 (dienerlab/2026_strain_course), a genome-scale metabolic model of an organism or community that the file does not name. It holds 3 reactions and 4 genes.

1. O-acetyl-L-homoserine:methanethiol 3-amino-3-carboxypropyltransferase, EC 2.5.1.49
   MTTL + O-Acetyl-L-homoserine => H+ + L-Methionine + Acetate  (cytosol)
   Genes: CP036346_1_1098 or CP036346_1_2921

2. O-acetyl-L-homoserine:hydrogen sulfide S-(3-amino-3-carboxypropyl)transferase, EC 2.5.1.49
   O-Acetyl-L-homoserine + H2S => Acetate + Homocysteine  (cytosol)
   Genes: CP036346_1_1098 or CP036346_1_2921

3. O3-acetyl-L-serine:thiosulfate 2-amino-2-carboxyethyltransferase (reducing, L-cysteine-forming), EC 2.5.1.49
   O-Acetyl-L-serine + H2S2O3 + trdrd => H+ + Acetate + L-Cysteine + Sulfite + trdox  (cytosol)
   Genes: CP036346_1_1090 or CP036346_1_1091 or CP036346_1_1098 or CP036346_1_2921

Genes: CP036346_1_1098, CP036346_1_2921, CP036346_1_1090, CP036346_1_1091